m9-EX_T4hcinnm_e:4.04Context_Model (extrevaro/e-merlin): Phenylalanine, tyrosine and tryptophan biosynthesis
Organism: Pseudomonas putida KT2440
11 reactions and 15 genes.
The model file names no subsystems; reactions are grouped by the subsystem or pathway that their identifiers have in BiGG, VMH, KEGG or MetaCyc, so a group may be only a fragment of its pathway.

1. Anthranilate synthase 2, EC 4.1.3.27
   Chorismate + Ammonium -> Anthranilate + H2O + H+ + Pyruvate  (cytosol)
   Genes: PP_0417 and PP_0420

2. Prephenate transaminase
   L-Glutamate + H+ + Prephenate <-> L-Arogenate + 2-Oxoglutarate  (cytosol)
   Genes: PP_1972 or PP_3590

3. L-Arogenate hydro-lyase, EC 4.2.1.51, 4.2.1.91
   L-Arogenate -> CO2 + H2O + L-Phenylalanine  (cytosol)
   Genes: PP_1769

4. 3-phosphoshikimate 1-carboxyvinyltransferase, EC 2.5.1.19
   Phosphoenolpyruvate + Shikimate 5-phosphate <-> 5-O-(1-Carboxyvinyl)-3-phosphoshikimate + Phosphate  (cytosol)
   Genes: PP_1770

5. Quinate dehydrogenase  pyrroloquinoline quinone, EC 1.1.5.8, 1.1.99.25
   Pyrroloquinoline-quinone + Quinate -> 3-Dehydroquinate + Reduced pyrroloquinoline-quinone  (cytosol)
   Genes: PP_3569

6. 3-dehydroquinate dehydratase, irreversible, EC 4.2.1.10
   3-Dehydroquinate <-> 3-Dehydroshikimate + H2O  (cytosol)
   Genes: PP_0560 or PP_2407 or PP_3003

7. Quinate dehydrogenase  NADP
   NADP+ + Quinate <-> 3-Dehydroquinate + H+ + NADPH  (cytosol)
   Genes: PP_2406 or PP_3002

8. 3-dehydroquinate dehydratase, irreversible, EC 4.2.1.10
   3-Dehydroquinate -> 3-Dehydroshikimate + H2O  (cytosol)
   Genes: PP_0560 or PP_2407 or PP_3003

9. Tryptophan synthase (indoleglycerol phosphate), EC 4.2.1.20
   C'-(3-Indolyl)-glycerol 3-phosphate + L-Serine -> Glyceraldehyde 3-phosphate + H2O + L-Tryptophan  (cytosol)
   Genes: PP_0082 and PP_0083

10. Phosphoribosylanthranilate isomerase (irreversible), EC 5.3.1.24
   N-(5-Phospho-D-ribosyl)anthranilate -> 1-(2-Carboxyphenylamino)-1-deoxy-D-ribulose 5-phosphate  (cytosol)
   Genes: PP_1995

11. Tryptophan synthase (indoleglycerol phosphate), EC 4.2.1.20
   C'-(3-Indolyl)-glycerol 3-phosphate + L-Serine -> Glyceraldehyde 3-phosphate + H2O + L-Tryptophan  (cytosol)
   Genes: PP_0082 and PP_0083